Ochrobactrum_A_rhizosphaerae_MAG_03_testmultiplegenomes (TheMEMOLab/SalmonMicrobialGenomeAtlas_SMGA): Lipopolysaccharide biosynthesis
Organism: an organism or community that the file does not name
30 reactions and 9 genes.

1. 3-deoxy-D-manno-octulosonic-acid 8-phosphate synthease, reversible (KDOPSr)
   D-Arabinose 5-phosphate + H2O + Phosphoenolpyruvate ⇌ 3-Deoxy-D-manno-octulosonate 8-phosphate + phosphate  (cytosol)

2. 3-deoxy-manno-octulosonate-8-phosphatase (KDOPP), EC 3.1.3.45
   H2O + 3-Deoxy-D-manno-octulosonate 8-phosphate → 3-Deoxy-D-manno-2-octulosonate + phosphate  (cytosol)

3. 3-deoxy-manno-octulosonate cytidylyltransferase (KDOCT2), EC 2.7.7.38
   CTP + 3-Deoxy-D-manno-2-octulosonate → CMP-3-deoxy-D-manno-octulosonate + Diphosphate  (cytosol)
   Genes: Ochrobactrum_A_rhizosphaerae_MAG_03__testmultiplegenomes.RAST.CDS.1058

4. 3-deoxy-D-manno-octulosonic acid transferase (CDOSKT)
   CMP-3-deoxy-D-manno-octulosonate + KDO-lipid IV(A) ⇌ CMP + H+ + KDO(2)-lipid IV(A)  (cytosol)
   Genes: Ochrobactrum_A_rhizosphaerae_MAG_03__testmultiplegenomes.RAST.CDS.2860

5. Endotoxin Synthesis (lauroyl transferase) (EDTXS1), EC 2.3.1.241
   Dodecanoyl-ACP (n-C12:0ACP) + KDO(2)-lipid IV(A) → acyl carrier protein + KDO(2)-lipid IV(A) with laurate  (cytosol)
   Genes: Ochrobactrum_A_rhizosphaerae_MAG_03__testmultiplegenomes.RAST.CDS.3032

6. Endotoxin Synthesis (myristoyl transferase) (EDTXS2), EC 2.3.1.243
   KDO(2)-lipid IV(A) with laurate + Myristoyl-ACP (n-C14:0ACP) → acyl carrier protein + KDO(2)-lipid (A)  (cytosol)

7. heptosyltransferase I (LPS core synthesis) (HEPT1), EC 2.4
   ADP-L-glycero-D-manno-heptose + KDO(2)-lipid (A) → ADP + H+ + heptosyl-kdo2-lipidA  (cytosol)

8. heptosyltransferase II (LPS core synthesis) (HEPT2), EC 2
   ADP-L-glycero-D-manno-heptose + heptosyl-kdo2-lipidA → ADP + H+ + heptosyl-heptosyl-kdo2-lipidA  (cytosol)

9. LPS heptose kinase I (LPS core synthesis) (HEPK1)
   ATP + heptosyl-heptosyl-kdo2-lipidA → ADP + H+ + phospho-heptosyl-heptosyl-kdo2-lipidA  (cytosol)

10. heptosyltransferase III (LPS core synthesis) (HEPT3)
   ADP-L-glycero-D-manno-heptose + phospho-heptosyl-heptosyl-kdo2-lipidA → ADP + H+ + heptosyl-phospho-heptosyl-heptosyl-kdo2-lipidA  (cytosol)

11. LPS heptose kinase II (LPS core synthesis) (HEPK2)
   ATP + heptosyl-phospho-heptosyl-heptosyl-kdo2-lipidA → ADP + H+ + phospho-heptosyl-phospho-heptosyl-heptosyl-kdo2-lipidA  (cytosol)

12. 3-deoxy-D-manno-octulosonic acid transferase III (LPS core biosynthesis) (MOAT3C)
   CMP-3-deoxy-D-manno-octulosonate + phospho-heptosyl-phospho-heptosyl-heptosyl-kdo2-lipidA → CMP + H+ + kdo-phospho-heptosyl-phospho-heptosyl-heptosyl-kdo2-lipidA  (cytosol)

13. rhamnosyltransferase I (LPS core biosynthesis) (RHAT1)
   dTDP-L-rhamnose + kdo-phospho-heptosyl-phospho-heptosyl-heptosyl-kdo2-lipidA → dTDP + H+ + inner core oligosaccharide lipid A (E coli)  (cytosol)

14. glucosyltransferase I (LPS core synthesis) (GLCTR1)
   inner core oligosaccharide lipid A (E coli) + UDPglucose → glucosyl-inner core oligosaccharide lipid A + H+ + UDP  (cytosol)

15. galactosyltransferase I (LPS core synthesis) (GALT1)
   glucosyl-inner core oligosaccharide lipid A + UDPglucose → galactosyl-glucosyl-inner core oligosaccharide lipid A + H+ + UDP  (cytosol)

16. glucosyltransferase II (LPS core synthesis) (GLCTR2)
   galactosyl-glucosyl-inner core oligosaccharide lipid A + UDPglucose → glucosyl-galactosyl-glucosyl-inner core oligosaccharide lipid A + H+ + UDP  (cytosol)

17. glucosyltransferase III (LPS core synthesis) (GLCTR3)
   glucosyl-galactosyl-glucosyl-inner core oligosaccharide lipid A + UDPglucose → glucosyl-glucosyl-galactosyl-glucosyl-inner core oligosaccharide lipid A + H+ + UDP  (cytosol)

18. heptosyltransferase IV (LPS core synthesis) (HEPT4), EC 2.4.1.56
   ADP-L-glycero-D-manno-heptose + glucosyl-glucosyl-galactosyl-glucosyl-inner core oligosaccharide lipid A → ADP + core oligosaccharide lipid A + H+  (cytosol)

19. 3-deoxy-D-manno-octulosonic acid transferase (MOAT), EC 2.4.99.12
   CMP-3-deoxy-D-manno-octulosonate + 2,3,23-Tetrakis(beta-hydroxymyristoyl)-D-glucosaminyl-1,6-beta-D-glucosamine 1,4-bisphosphate → CMP + H+ + KDO-lipid IV(A)  (cytosol)
   Genes: Ochrobactrum_A_rhizosphaerae_MAG_03__testmultiplegenomes.RAST.CDS.2860

20. sedoheptulose 7-phosphate isomerase (reversible) (S7PIr)
   Sedoheptulose 7-phosphate ⇌ D-Glycero-D-manno-heptose 7-phosphate  (cytosol)

21. D-glycero-D-manno-heptose 7-phosphate kinase (GMHEPK)
   ATP + D-Glycero-D-manno-heptose 7-phosphate → ADP + D-Glycero-D-manno-heptose 1,7-bisphosphate + H+  (cytosol)

22. D-glycero-D-manno-heptose 1,7-bisphosphate phosphatase (GMHEPPA)
   D-Glycero-D-manno-heptose 1,7-bisphosphate + H2O → D-Glycero-D-manno-heptose 1-phosphate + phosphate  (cytosol)

23. D-glycero-D-manno-hepose 1-phosphate adenyltransferase (GMHEPAT), EC 2.7.7.70
   ATP + D-Glycero-D-manno-heptose 1-phosphate + H+ → ADP-D-glycero-D-manno-heptose + Diphosphate  (cytosol)

24. ADP-D-glycero-D-manno-heptose epimerase (AGMHE), EC 5.1.3.20
   ADP-D-glycero-D-manno-heptose → ADP-L-glycero-D-manno-heptose  (cytosol)

25. dTDP-4-dehydrorhamnose reductase, reversible (TDPDRRr)
   dTDP-4-dehydro-6-deoxy-L-mannose(2-) + H+ + NADPH ⇌ dTDP-L-rhamnose + NADP+  (cytosol)

26. UDP-3-O-acetylglucosamine deacetylase (UHGADA), EC 3.5.1.108
   H2O + UDP-3-O-(3-hydroxytetradecanoyl)-N-acetylglucosamine → Acetate + UDP-3-O-(3-hydroxytetradecanoyl)-D-glucosamine  (cytosol)
   Genes: Ochrobactrum_A_rhizosphaerae_MAG_03__testmultiplegenomes.RAST.CDS.3203

27. UDP-3-O-(3-hydroxymyristoyl)glucosamine acyltransferase (U23GAAT), EC 2.3.1.191
   (R)-3-Hydroxytetradecanoyl-[acyl-carrier protein] + UDP-3-O-(3-hydroxytetradecanoyl)-D-glucosamine → acyl carrier protein + H+ + UDP-2,3-bis(3-hydroxytetradecanoyl)glucosamine  (cytosol)
   Genes: Ochrobactrum_A_rhizosphaerae_MAG_03__testmultiplegenomes.RAST.CDS.575

28. Lipid A disaccaride synthase (LPADSS), EC 2.4.1.182
   2,3-Bis(3-hydroxytetradecanoyl)-beta-D-glucosaminyl 1-phosphate + UDP-2,3-bis(3-hydroxytetradecanoyl)glucosamine → H+ + Lipid A Disaccharide + UDP  (cytosol)
   Genes: Ochrobactrum_A_rhizosphaerae_MAG_03__testmultiplegenomes.RAST.CDS.3166 or Ochrobactrum_A_rhizosphaerae_MAG_03__testmultiplegenomes.RAST.CDS.571

29. Tetraacyldisaccharide 4kinase (TDSK), EC 2.7.1.130
   ATP + Lipid A Disaccharide → ADP + H+ + 2,3,23-Tetrakis(beta-hydroxymyristoyl)-D-glucosaminyl-1,6-beta-D-glucosamine 1,4-bisphosphate  (cytosol)
   Genes: Ochrobactrum_A_rhizosphaerae_MAG_03__testmultiplegenomes.RAST.CDS.2859

30. UDP-sugar hydrolase (USHD), EC 3.6.1.54
   H2O + UDP-2,3-bis(3-hydroxytetradecanoyl)glucosamine → 2 H+ + 2,3-Bis(3-hydroxytetradecanoyl)-beta-D-glucosaminyl 1-phosphate + UMP  (cytosol)
   Genes: Ochrobactrum_A_rhizosphaerae_MAG_03__testmultiplegenomes.RAST.CDS.572